m9-EX_ac_e3.33-deletion_CraContext_Model (extrevaro/e-merlin): Anaplerotic Reactions
Organism: Escherichia coli str. K-12 substr. MG1655
5 reactions and 6 genes.
The model file names no subsystems; reactions are grouped by the subsystem or pathway that their identifiers have in BiGG, VMH, KEGG or MetaCyc, so a group may be only a fragment of its pathway.

- Isocitrate → Glyoxylate + Succinate in the cytosol. Isocitrate lyase (EC 4.1.3.1), encoded by aceA.
- Acetyl-CoA + Glyoxylate + H2O → CoA + H+ + L-Malate in the cytosol. Malate synthase (EC 2.3.3.9), encoded by glcB or aceB.
- L-Malate + NAD+ → CO2 + NADH + Pyruvate in the cytosol. Malic enzyme (NAD) (EC 1.1.1.38, 1.1.1.39), encoded by maeA.
- L-Malate + NADP+ → CO2 + NADPH + Pyruvate in the cytosol. Malic enzyme (NADP) (EC 1.1.1.40), encoded by maeB.
- ATP C10H12N5O13P3 + Oxaloacetate → ADP C10H12N5O10P2 + CO2 + Phosphoenolpyruvate in the cytosol. Phosphoenolpyruvate carboxykinase (EC 4.1.1.49), encoded by pck.

Genes: aceA, glcB, aceB, maeA, maeB, pck